Alanine and Aspartate Metabolism in an organism or community that the file does not name
Subsystem of iCT646 (ModelSEED/ModelSEEDDatabase), a genome-scale metabolic model of an organism or community that the file does not name. It holds 9 reactions and 9 genes.

- 2-Oxoglutarate + L-Alanine ⇌ Pyruvate + L-Glutamate in the cytoplasm. L-alanine transaminase (EC 2.6.1.2), encoded by CTRG_02333.
- 2-Oxoglutarate + L-Aspartate ⇌ L-Glutamate + Oxaloacetate in the cytoplasm. aspartate transaminase (EC 2.6.1.1), encoded by CTRG_02668.
- 2-Oxoglutarate + L-Alanine ⇌ L-Glutamate + Pyruvate in the mitochondrion. L-alanine transaminase, mitochondrial (EC 2.6.1.2), encoded by CTRG_02333.
- 2-Oxoglutarate + L-Aspartate ⇌ L-Glutamate + Oxaloacetate in the mitochondrion. aspartate transaminase (EC 2.6.1.1), encoded by CTRG_01484.
- H2O + ATP + L-Glutamine + L-Aspartate → H+ + AMP + Diphosphate + L-Glutamate + L-Asparagine in the cytoplasm. asparagine synthase (glutamine-hydrolysing) (EC 6.3.5.4), encoded by CTRG_01919 or CTRG_01846.
- ATP + L-Aspartate → ADP + 4-Phospho-L-aspartate in the cytoplasm. aspartate kinase, irreversible (EC 2.7.2.4), encoded by CTRG_03863.
- H+ + Nicotinamide adenine dinucleotide phosphate - reduced + 4-Phospho-L-aspartate → Phosphate + Nicotinamide adenine dinucleotide phosphate + L-Aspartate 4-semialdehyde in the cytoplasm. aspartate-semialdehyde dehydrogenase, irreversible (EC 1.2.1.11), encoded by CTRG_01385.
- 2-Oxoglutarate + L-Aspartate ⇌ L-Glutamate + Oxaloacetate in the peroxisome. aspartate transaminase, peroxisomal (EC 2.6.1.1), encoded by CTRG_02668.
- S-Adenosyl-L-methionine + L-Homocysteine → H+ + S-Adenosyl-L-homocysteine + L-Methionine in the cytoplasm. homocysteine S-methyltransferase (EC 2.1.1.10), encoded by CTRG_03154 or CTRG_00928.

Genes: CTRG_02333, CTRG_01385, CTRG_01919, CTRG_01846, CTRG_03863, CTRG_02668, CTRG_01484, CTRG_03154, CTRG_00928